AGORA2 Lachnospiraceae bacterium 9 1 43BFAA: Starch and sucrose metabolism
Organism: Lachnospiraceae bacterium 9 1 43BFAA
17 reactions and 10 genes.
Reactions are grouped by the subsystem they have in other AGORA2 strains.

- cellobiose + H2O → 2 D-glucose in the cytoplasm. 1,4-beta-D-Glucan glucohydrolase (EC 3.2.1.21), encoded by HMPREF0987_RS12840 or HMPREF0987_RS07130 or HMPREF0987_RS12815 or HMPREF0987_RS00865. MetaNetX MNXR6106.
- H2O + alpha-Methyl-D-glucoside ⇌ D-glucose + methanol in the cytoplasm. beta-glucosidase (methyl-alpha-D-glucoside) (EC 3.2.1.21), encoded by HMPREF0987_RS12840 or HMPREF0987_RS07130 or HMPREF0987_RS12815 or HMPREF0987_RS00865. MetaNetX MNXR94312.
- H2O + beta-Methylglucoside ⇌ D-glucose + methanol in the cytoplasm. beta-glucosidase (EC 3.2.1.21), encoded by HMPREF0987_RS00865 or HMPREF0987_RS12815 or HMPREF0987_RS07130 or HMPREF0987_RS12840. MetaNetX MNXR94313.
- Dextrin + 5 H2O → 6 D-glucose in the cytoplasm. Maltodextrin glucosidase (dextrin) (EC 3.2.1.20), encoded by HMPREF0987_RS13130. MetaNetX MNXR94314.
- ADP alpha-D-glucoside(2-) → ADP + Glycogen + H+ in the cytoplasm. glycogen synthase (ADPGlc) (EC 2.4.1.21), encoded by HMPREF0987_RS00640. MetaNetX MNXR80378.
- Glycogen + phosphate → D-Glucose 1-phosphate in the cytoplasm. glycogen phosphorylase, encoded by HMPREF0987_RS08525 or HMPREF0987_RS11105. MetaNetX MNXR93939.
- H2O + Isomaltose, Brachiose → 2 D-glucose in the cytoplasm. Isomaltose 6-alpha-D-glucanohydrolase (EC 3.2.1.10), encoded by HMPREF0987_RS13130. MetaNetX MNXR93734.
- Maltose + maltotriose → D-glucose + Maltotetraose in the cytoplasm. Amylomaltase (maltotriose) (EC 2.4.1.25), encoded by HMPREF0987_RS08520. MetaNetX MNXR94163.
- Maltose + Maltotetraose → D-glucose + maltopentaose in the cytoplasm. Amylomaltase (maltotetraose) (EC 2.4.1.25), encoded by HMPREF0987_RS08520. MetaNetX MNXR94164.
- Maltose + maltopentaose → D-glucose + Maltohexaose in the cytoplasm. Amylomaltase (maltopentaose) (EC 2.4.1.25), encoded by HMPREF0987_RS08520. MetaNetX MNXR94165.
- Maltose + Maltohexaose → D-glucose + maltoheptaose in the cytoplasm. Amylomaltase (maltohexaose) (EC 2.4.1.25), encoded by HMPREF0987_RS08520. MetaNetX MNXR94166.
- H2O + maltoheptaose → D-glucose + Maltohexaose in the cytoplasm. Maltodextrin glucosidase (maltoheptaose) (EC 3.2.1.1), encoded by HMPREF0987_RS13130. MetaNetX MNXR94230.
- H2O + Maltohexaose → D-glucose + maltopentaose in the cytoplasm. Maltodextrin glucosidase (maltohexaose) (EC 3.2.1.1), encoded by HMPREF0987_RS13130. MetaNetX MNXR94229.
- H2O + maltopentaose → D-glucose + Maltotetraose in the cytoplasm. Maltodextrin glucosidase (maltopentaose) (EC 3.2.1.1), encoded by HMPREF0987_RS13130. MetaNetX MNXR93798.
- H2O + Maltotetraose → D-glucose + maltotriose in the cytoplasm. Maltodextrin glucosidase (maltotetraose) (EC 3.2.1.1), encoded by HMPREF0987_RS13130. MetaNetX MNXR94228.
- H2O + maltotriose → D-glucose + Maltose in the cytoplasm. Maltodextrin Glucosidase (Maltotriose) (EC 3.2.1.20), encoded by HMPREF0987_RS13130. MetaNetX MNXR101619.
- H2O + Maltose → 2 D-glucose in the cytoplasm. Alpha-Glucosidase (EC 3.2.1.20), encoded by HMPREF0987_RS13130 or HMPREF0987_RS04375. KEGG R00028; MetaNetX MNXR101350.

Genes: HMPREF0987_RS08520, HMPREF0987_RS12840, HMPREF0987_RS07130, HMPREF0987_RS12815, HMPREF0987_RS00865, HMPREF0987_RS13130, HMPREF0987_RS08525, HMPREF0987_RS11105, HMPREF0987_RS00640, HMPREF0987_RS04375